One subsystem of Mada106 (Talon-Jost/SynCom), a genome-scale metabolic model of an organism or community that the file does not name: 7 reactions and 6 genes.

reaction | equation | compartment | EC | gene rule | PMID
Ferulate:CoA ligase (AMP-forming) | ATP + CoA + Ferulate → PPi + H+ + AMP + Feruloyl-CoA | cytosol | 6.2.1.34 | gnl_DSMZ_unitig_0_quiver_consensus_1283061_1281646 or gnl_DSMZ_unitig_0_quiver_consensus_1560203_1558659 or gnl_DSMZ_unitig_0_quiver_consensus_211652_213187 or gnl_DSMZ_unitig_0_quiver_consensus_502254_503696 or gnl_DSMZ_unitig_0_quiver_consensus_905766_904294 | -
coniferyl alcohol:NADP+ oxidoreductase | NADP + Coniferol ⇌ H+ + NADPH + Ferulaldehyde | cytosol | 1.1.1.195, 1.1.1.194 | gnl_DSMZ_unitig_0_quiver_consensus_3111295_3110267 | -
cinnamyl-alcohol:NADP+ oxidoreductase | H+ + NADPH + Cinnamaldehyde ⇌ NADP + Styrylcarbinol | cytosol | 1.1.1.195 | gnl_DSMZ_unitig_0_quiver_consensus_3111295_3110267 | -
Sinapyl alcohol:NADP+ oxidoreductase | H+ + NADPH + Sinapaldehyde ⇌ NADP + Sinapyl alcohol | cytosol | 1.1.1.195 | gnl_DSMZ_unitig_0_quiver_consensus_3111295_3110267 | -
4-Coumaryl alcohol:NADP+ oxidoreductase | H+ + NADPH + p-Coumaraldehyde ⇌ NADP + p-Coumaryl alcohol | cytosol | 1.1.1.195 | gnl_DSMZ_unitig_0_quiver_consensus_3111295_3110267 | -
cinnamyl-alcohol:NADP+ oxidoreductase | H+ + NADPH + 5-Hydroxyconiferaldehyde ⇌ NADP + 5-Hydroxyconiferyl alcohol | cytosol | 1.1.1.195 | gnl_DSMZ_unitig_0_quiver_consensus_3111295_3110267 | -
cinnamyl-alcohol:NADP+ oxidoreductase | H+ + NADPH + Caffeyl aldehyde ⇌ NADP + Caffeyl alcohol | cytosol | 1.1.1.195 | gnl_DSMZ_unitig_0_quiver_consensus_3111295_3110267 | -

Genes: gnl_DSMZ_unitig_0_quiver_consensus_1283061_1281646, gnl_DSMZ_unitig_0_quiver_consensus_1560203_1558659, gnl_DSMZ_unitig_0_quiver_consensus_211652_213187, gnl_DSMZ_unitig_0_quiver_consensus_502254_503696, gnl_DSMZ_unitig_0_quiver_consensus_905766_904294, gnl_DSMZ_unitig_0_quiver_consensus_3111295_3110267

Subsystem: phenylpropanoid biosynthesis